One subsystem of Lactobacillus sp. UMNPBX8 (Tjmoutinho/Lactobacillus), a genome-scale metabolic model of Lactobacillus sp. UMNPBX8: 9 reactions and 9 genes.
The model file names no subsystems; reactions are grouped by the subsystem or pathway that their identifiers have in BiGG, VMH, KEGG or MetaCyc, so a group may be only a fragment of its pathway.

1. (R)-Lactate:ferricytochrome-c 2-oxidoreductase, EC 1.1.2.4
   2 Cytochrome c3+ + D-Lactate <=> Pyruvate + 2 H+ + 2 Cytochrome c2+  (cytosol)
   Genes: 2042039_._3_._peg_._873

2. Pyruvate:oxygen 2-oxidoreductase (phosphorylating), EC 1.2.3.3
   O2 + Phosphate + Pyruvate + H+ => CO2 + H2O2 + Acetylphosphate  (cytosol)
   Genes: 2042039_._3_._peg_._1753

3. diphosphate:acetate phosphotransferase, EC 2.7.2.12
   PPi + Acetate <=> Phosphate + Acetylphosphate  (cytosol)
   Genes: 2042039_._3_._peg_._168

4. ATP:pyruvate,water phosphotransferase, EC 2.7.9.2
   H2O + ATP + Pyruvate => Phosphate + AMP + Phosphoenolpyruvate + 3 H+  (cytosol)
   Genes: 2042039_._3_._peg_._1033

5. phosphate:oxaloacetate carboxy-lyase (adding phosphate;phosphoenolpyruvate-forming), EC 4.1.1.31
   Phosphate + Oxaloacetate + H+ <=> H2O + CO2 + Phosphoenolpyruvate  (cytosol)
   Genes: 2042039_._3_._peg_._1507

6. (R)-Lactate:NAD+ oxidoreductase, EC 1.1.1.28
   NAD + D-Lactate <=> NADH + Pyruvate + H+  (cytosol)
   Genes: 2042039_._3_._peg_._873 or 2042039_._3_._peg_._873

7. (S)-Lactate:ferricytochrome-c 2-oxidoreductase, EC 1.1.2.3
   2 Cytochrome c3+ + L-Lactate <=> Pyruvate + 2 H+ + 2 Cytochrome c2+  (cytosol)
   Genes: 2042039_._3_._peg_._1950 or 2042039_._3_._peg_._476 or 2042039_._3_._peg_._923

8. oxaloacetate carboxy-lyase (pyruvate-forming), EC 1.1.1.38, 1.1.1.40, 4.1.1.112
   Oxaloacetate + H+ => CO2 + Pyruvate  (cytosol)
   Genes: 2042039_._3_._peg_._1167

9. 2-Oxopropanal:NADP+ oxidoreductase, EC 1.2.1.49
   H2O + NADP + 2-Oxopropanal => NADPH + Pyruvate + 2 H+  (cytosol)

Genes: 2042039_._3_._peg_._1753, 2042039_._3_._peg_._873, 2042039_._3_._peg_._1033, 2042039_._3_._peg_._1507, 2042039_._3_._peg_._1167, 2042039_._3_._peg_._1950, 2042039_._3_._peg_._476, 2042039_._3_._peg_._923, 2042039_._3_._peg_._168

Subsystem: Pyruvate metabolism